Cardiolipin Biosynthesis CL(16:0/17:0/a-17:0/a-17:0) (SMP0223896)

Organism: Homo sapiens
Category: Metabolic

Reactions among these elements:
1. Dihydroxyacetone phosphate + NADH => Glycerol 3-phosphate + NAD; catalyst: Glycerol-3-phosphate dehydrogenase [NAD(+)], cytoplasmic (GPD1)

Proteins:
Glycerol-3-phosphate dehydrogenase [NAD(+)], cytoplasmic (GPD1, P21695); 1-Acyl-sn-glycerol-3-phosphate acyltransferase epsilon (AGPAT5, Q9NUQ2); Phosphatidate cytidylyltransferase 2 (CDS2, O95674); CDP-diacylglycerol--glycerol-3-phosphate 3-phosphatidyltransferase, mitochondrial (PGS1, Q32NB8); Phosphatidylglycerophosphatase and protein-tyrosine phosphatase 1 (PTPMT1, Q8WUK0); Cardiolipin synthase (CRLS1, Q9UJA2); Glycerol-3-phosphate acyltransferase

Genes in the diagram:
GPAM

Metabolites:
CDP-DG(a-17:0/a-17:0); Coenzyme A; Cytidine monophosphate; Cytidine triphosphate; Dihydroxyacetone phosphate; Glycerol 3-phosphate; Heptadecanoyl-CoA; Hydrogen Ion; LysoPA(16:0/0:0); NAD; NADH; PG(16:0/16:0); PGP(16:0/17:0); Phosphate; Pyrophosphate; Water

Summary:
Cardiolipin (CL) is an important component of the inner mitochondrial membrane where it constitutes about 20% of the total lipid composition. It is essential for the optimal function of numerous enzymes that are involved in mitochondrial energy metabolism (Wikipedia). Cardiolipin biosynthesis occurs mainly in the mitochondria, but there also exists an alternative synthesis route for CDP-diacylglycerol that takes place in the endoplasmic reticulum. This second route may supplement this pathway. All membrane-localized enzymes are coloured dark green in the image. First, dihydroxyacetone phosphate (or glycerone phosphate) from glycolysis is used by the cytosolic enzyme glycerol-3-phosphate dehydrogenase [NAD(+)] to synthesize sn-glycerol 3-phosphate. Second, the mitochondrial outer membrane enzyme glycerol-3-phosphate acyltransferase esterifies an acyl-group to the sn-1 position of sn-glycerol 3-phosphate to form 1-acyl-sn-glycerol 3-phosphate (lysophosphatidic acid or LPA). Third, the enzyme 1-acyl-sn-glycerol-3-phosphate acyltransferase converts LPA into phosphatidic acid (PA or 1,2-diacyl-sn-glycerol 3-phosphate) by esterifying an acyl-group to the sn-2 position of the glycerol backbone. PA is then transferred to the inner mitochondrial membrane to continue cardiolipin synthesis. Fourth, magnesium-dependent phosphatidate cytidylyltransferase catalyzes the conversion of PA into CDP-diacylglycerol. Fifth, CDP-diacylglycerol--glycerol-3-phosphate 3-phosphatidyltransferase synthesizes phosphatidylglycerophosphate (PGP). Sixth, phosphatidylglycerophosphatase and protein-tyrosine phosphatase dephosphorylates PGP to form phosphatidylglycerol (PG). Last, cardiolipin synthase catalyzes the synthesis of cardiolipin by transferring a phosphatidyl group from a second CDP-diacylglycerol to PG. It requires a divalent metal cation cofactor.

References:
PMID 16678169, PMID 21173190, PMID 22409430, PMID 16460752, PMID 24549054, PMID 7772607, PMID 14702039, PMID 17974005